AGORA2 Enterococcus faecalis RC73: Heme synthesis
Organism: Enterococcus faecalis RC73
7 reactions and 2 genes.

- Fe2+ + Protoporphyrin → 2 H+ + Protoheme in the cytosol. Ferrochelatase, Cytosol, encoded by UOE_RS16250.
- L-Glutamate 1-semialdehyde ⇌ 5-Amino-4-oxopentanoate in the cytosol. glutamate-1-semialdehyde aminotransferase (EC 5.4.3.8), no gene assigned.
- 2 5-Amino-4-oxopentanoate → 2 H2O + H+ + Porphobilinogen in the cytosol. Porphobilinogen Synthase (EC 4.2.1.24), no gene assigned.
- H2O + 4 Porphobilinogen → Hydroxymethylbilane + 4 Ammonium in the cytosol. Hydroxymethylbilane Synthase (EC 2.5.1.61, 4.3.1.8), no gene assigned.
- Hydroxymethylbilane → H2O + Uroporphyrinogen III in the cytosol. Uroporphyrinogen-Iii Synthase (EC 4.2.1.75), no gene assigned.
- 4 H+ + Uroporphyrinogen III → 4 CO2 + Coproporphyrinogen III in the cytosol. Uroporphyrinogen Decarboxylase (Uroporphyrinogen Iii) (EC 4.1.1.37), no gene assigned.
- Coproporphyrinogen III + 2 H+ + O2 → 2 CO2 + 2 H2O + Protoporphyrinogen IX in the cytosol. Coproporphyrinogen Oxidase (O2 Required) (EC 1.3.3.3), encoded by UOE_RS13450.